Lactobacillus reuteri strain KLR2002 (Tjmoutinho/Lactobacillus): Lysine biosynthesis
Organism: Limosilactobacillus reuteri
7 reactions and 4 genes.
The model file names no subsystems; reactions are grouped by the subsystem or pathway that their identifiers have in BiGG, VMH, KEGG or MetaCyc, so a group may be only a fragment of its pathway.

1. N6-Acetyl-LL-2,6-diaminoheptanedioate amidohydrolase (rxn01972_c), EC 3.5.1.47
   H2O + N-acetyl-LL-2,6-diaminopimelate <-> Acetate + LL-2,6-Diaminopimelate  (cytosol)
   Genes: 1598_._296_._peg_._1690

2. LL-2,6-Diaminoheptanedioate 2-epimerase (rxn01974_c), EC 5.1.1.7
   LL-2,6-Diaminopimelate <-> meso-2,6-Diaminopimelate  (cytosol)
   Genes: 1598_._296_._peg_._1686

3. meso-2,6-diaminoheptanedioate carboxy-lyase (L-lysine-forming) (rxn00313_c), EC 4.1.1.20
   H+ + meso-2,6-Diaminopimelate <-> CO2 + L-Lysine  (cytosol)
   Genes: 1598_._296_._peg_._1688

4. UDP-N-acetylmuramoyl-L-alanyl-D-glutamate:(L)-meso-2,6-diaminoheptanedioate gamma-ligase (ADP-forming) (rxn02011_c), EC 6.3.2.13
   ATP + meso-2,6-Diaminopimelate + UDP-N-acetylmuramoyl-L-alanyl-D-glutamate -> ADP + Phosphate + H+ + UDP-N-acetylmuramoyl-L-alanyl-D-gamma-glutamyl-meso-2-6-diaminopimelate  (cytosol)

5. UDP-N-acetylmuramoyl-L-alanyl-D-glutamyl-meso-2,6-diaminoheptanedioate:D-alanyl-D-alanine ligase(ADP-forming) (rxn03164_c), EC 6.3.2.10, 6.3.2.15
   ATP + Ala-Ala + UDP-N-acetylmuramoyl-L-alanyl-D-gamma-glutamyl-meso-2-6-diaminopimelate -> ADP + Phosphate + H+ + UDP-N-acetylmuramoyl-L-alanyl-D-glutamyl-6-carboxy-L-lysyl-D-alanyl- D-alanine  (cytosol)

6. rxn03012 (rxn03012_c), EC 3.5.99.-
   L-2-Amino-6-oxopimelate -> H2O + H+ + tetrahydrodipicolinate  (cytosol)

7. Acetyl-CoA:L-2,3,4,5-tetrahydrodipicolinate N2-acetyltransferase (rxn03030_c), EC 2.3.1.89
   H2O + Acetyl-CoA + tetrahydrodipicolinate <-> CoA + L-2-Acetamido-6-oxopimelate  (cytosol)
   Genes: 1598_._296_._peg_._1689

Genes: 1598_._296_._peg_._1689, 1598_._296_._peg_._1686, 1598_._296_._peg_._1690, 1598_._296_._peg_._1688